Pentose and glucuronate interconversions in Acinetobacter baumannii IS 116
Subsystem of AGORA2 Acinetobacter baumannii IS 116, a genome-scale metabolic model of Acinetobacter baumannii IS 116, version 2.01. It holds 4 reactions and 6 genes.

reaction | equation | compartment | EC | gene rule | PMID
2,5-dioxopentanoate:NADP+ 5-oxidoreductase | 2,5-Dioxopentanoate + H2O + NADP+ <-> 2-Oxoglutarate + 2 H+ + NADPH | cytosol | 1.2.1.3, 1.2.1.26 | ACINIS116_RS22090 or ACINIS116_RS09690 or ACINIS116_RS09360 | -
arabinose-5-phosphate isomerase | D-ribulose 5-phosphate(2-) <-> D-Arabinose 5-phosphate | cytosol | 5.3.1.13 | ACINIS116_RS20810 | -
L-ribulose-5-phosphate 3-epimerase | L-Ribulose 5-phosphate <-> L-Xylulose 5-phosphate | cytosol | 5.1.3.22, 5.-.-.- | 903912.3.3041_38.peg | -
D-Xylonate hydro-lyase | D-Xylonate -> 2-Dehydro-3-deoxy-D-xylonate + H2O | cytosol | 4.2.1.82 | ACINIS116_RS10740 | -